AGORA2 Enterobacter aerogenes EA1509E: Methane metabolism
Organism: Enterobacter aerogenes EA1509E
5 reactions and 5 genes.

1. 6-phospho-3-hexuloisomerase (6P3HXI), EC 5.3.1.27
   D-arabino-6-Phospho-hex-3-ulose ⇌ D-Fructose 6-phosphate  (cytosol)
   Genes: WP_015369206.1 or I6L72_RS01985 or EAEROS_RS20255

2. alpha,beta-Dihydroxyethyl-TPP:formaldehyde glycolaldehydetransferase (FALDGAT)
   alpha,beta-Dihydroxyethyl-ThDP + formaldehyde ⇌ glycerone + H+ + Thiamine diphosphate  (cytosol)
   Genes: dxs

3. D-Xylulose-5-phosphate:formaldehyde glycolaldehydetransferase (X5PGAT)
   formaldehyde + D-xylulose 5-phosphate(2-) ⇌ glycerone + Glyceraldehyde 3-phosphate  (cytosol)
   Genes: dxs

4. formaldehyde dehydrogenase (FALDH2), EC 1.1.1, 1.1.1.284
   hydroxymethylglutathione + NAD+ ⇌ S-formylglutathionate(1-) + H+ + NADH  (cytosol)
   Genes: EAEROS_RS05925

5. S-(hydroxymethyl)glutathione:NADP+ oxidoreductase (SHMGTyOX), EC 1.1.1.284
   S-(hydroxymethyl)glutathione(1-) + NADP+ ⇌ S-formylglutathionate(1-) + H+ + NADPH  (cytosol)
   Genes: EAEROS_RS05925